One subsystem of Generated by homology with MetaCyc database (JunGeng/Microbiota-D3), a genome-scale metabolic model of Pyramidobacter piscolens W5455: 3 reactions and 4 genes.

1. fumarase;fumarate hydratase;fumarase C;fumarase A;fumarase B, EC 4.2.1.2
   (S)-malate <=> fumarate + H2O  (system)
   Genes: WP_009164555.1
   Rhea 12463; KEGG R01082

2. methylmalonyl-CoA mutase, EC 5.4.99.2
   (R)-methylmalonyl-CoA <=> succinyl-CoA  (system)
   Genes: WP_009163649.1 or WP_009163650.1
   Rhea 22891; KEGG R00833

3. methylmalonyl-CoA epimerase;DL-methylmalonyl-CoA racemase;methylmalonyl CoA epimerase, EC 5.1.99.1
   (R)-methylmalonyl-CoA <=> (S)-methylmalonyl-CoA  (system)
   Genes: WP_040551190.1
   Rhea 20556; KEGG R02765

Genes: WP_009164555.1, WP_009163649.1, WP_009163650.1, WP_040551190.1

Subsystem: pyruvate fermentation to propanoate I